One subsystem of matlab (sysbiolux/ISB705MetabolicNetworkModeling), a genome-scale metabolic model of Homo sapiens: 32 reactions and 31 genes.

1. N-Acetylgalactosamine Kinase, EC 2.7.1.157, 2.7.1.162
   ATP + N-Acetyl-D-Galactosamine => H+ + ADP + N-Acetyl-D-Galactosamine 1-Phosphate  (cytosol)

2. UDP-N-Acetylgalactosamine Diphosphorylase, EC 2.7.7.83
   H+ + N-Acetyl-D-Galactosamine 1-Phosphate + Uridine-5'-TrIphosphate => Diphosphate + Uridine-5'-Diphosphate-N-Acetyl-D-Galactosamine  (cytosol)

3. UDP-N-Acetylglucosamine 4-Epimerase, EC 5.1.3.7
   Uridine-5'-Diphosphate-N-Acetyl-Alpha-D-Glucosamine <=> Uridine-5'-Diphosphate-N-Acetyl-D-Galactosamine  (cytosol)
   Genes: GALE or GALE

4. N-Acetylgalactosamine Kinase (ITP)
   N-Acetyl-D-Galactosamine + Iinosine-5'-Triphosphate => H+ + N-Acetyl-D-Galactosamine 1-Phosphate + Inosine-5'-Diphosphate  (cytosol)

5. N-Acetylneuraminate 9-Phosphate Pyruvate-Lyase (Pyruvate-Phosphorylating), EC 2.5.1.56
   H2O + Phosphoenolpyruvate + D-Mannose 6-Phosphate => Orthophosphate + 2-Keto-3-Deoxy-D-Glycero-D-Galactononic Acid 9-Phosphate  (cytosol)
   Genes: NANS
   Evidence: PMID 10749855
   Note: EC-2.5.1.56 NCD

6. 2-Keto-3Deoxy-D-Glycero-D-Galactononic Acid Phosphohydrolase
   H2O + 2-Keto-3-Deoxy-D-Glycero-D-Galactononic Acid 9-Phosphate => Orthophosphate + 2-Keto-3-Deoxy-D-Glycero-D-Galactononic Acid  (cytosol)

7. Chitinase, EC 3.2.1.14
   2 H2O + Chitin => 3 N-Acetyl-D-Glucosamine  (cytosol)
   Genes: CHIA or MANSC1 or CHIT1
   Evidence: PMID 11085997

8. N-Acetylglucosamine Kinase, EC 2.7.1.59
   ATP + N-Acetyl-D-Glucosamine => H+ + ADP + N-Acetyl-D-Glucosamine 6-Phosphate  (cytosol)
   Genes: NAGK
   Evidence: PMID 10824116

9. Phosphoacetylglucosamine Mutase, EC 5.4.2.3
   N-Acetyl-D-Glucosamine 6-Phosphate <=> N-Acetyl-D-Glucosamine 1-Phosphate  (cytosol)
   Genes: PGM3
   Evidence: PMID 11004509

10. UDP-N-Acetylglucosamine Diphosphorylase, EC 2.7.7.23
   H+ + N-Acetyl-D-Glucosamine 1-Phosphate + Uridine-5'-TrIphosphate => Diphosphate + Uridine-5'-Diphosphate-N-Acetyl-Alpha-D-Glucosamine  (cytosol)
   Genes: UAP1 or UAP1L1
   Evidence: PMID 9603950

11. UDP-N-Acetyl-D-Glucosamine 2-Epimerase (Hydrolysis), EC 5.1.3.14
   H2O + Uridine-5'-Diphosphate-N-Acetyl-Alpha-D-Glucosamine => H+ + Uridine Diphosphate + N-Acetyl-D-Mannosamine  (cytosol)
   Genes: GNE
   Evidence: PMID 10330343, 10431835

12. N-Acetylneuraminate Lyase (Reversible), EC 4.1.3.3
   N-Acetylneuraminate <=> Pyruvate + N-Acetyl-D-Mannosamine  (cytosol)

13. N-Acetyl-D-Mannosamine Kinase, EC 2.7.1.60
   ATP + N-Acetyl-D-Mannosamine => H+ + ADP + N-Acetyl-D-Mannosamine 6-Phosphate  (cytosol)
   Genes: GNE or NAGK
   Evidence: PMID 10330343, 10431835, 11308027
   Note: JLR - Kegg R02705

14. N-Acetylneuraminate 9-Phosphate Pyruvate-Lyase (Pyruvate-Phosphorylating), EC 2.5.1.56
   H2O + N-Acetyl-D-Mannosamine 6-Phosphate + Phosphoenolpyruvate => Orthophosphate + N-Acetylneuraminate 9-Phosphate  (cytosol)
   Genes: NANS
   Evidence: PMID 10749855
   Note: EC-2.5.1.56 NCD

15. N-Acetylneuraminate 9-Phosphate Phosphohydrolase, EC 3.1.3.29
   H2O + N-Acetylneuraminate 9-Phosphate => Orthophosphate + N-Acetylneuraminate  (cytosol)
   Genes: NANP or ACP5 or ACP6

16. CMP Sialic Acid Synthase, EC 2.7.7.43
   N-Acetylneuraminate + Cytidine-5'-Triphosphate => Diphosphate + Cytidine-5'-Monophosphate-N-Acetyl-Beta-Neuraminate  (cytosol)
   Genes: CMAS
   Evidence: PMID 9689047

17. N-Acetylglucosamine 2-Epimerase, EC 5.1.3.8
   N-Acetyl-D-Glucosamine <=> N-Acetyl-D-Mannosamine  (cytosol)
   Genes: RENBP
   Evidence: PMID 12499362

18. N-Acetylglucosamine-6-Phosphate Deacetylase, EC 3.5.1.25
   H2O + N-Acetyl-D-Glucosamine 6-Phosphate => D-Glucosamine-6-Phosphate + Acetate  (cytosol)
   Genes: AMDHD2
   Note: acetylglucosamine phosphate deacetylase; acetylaminodeoxyglucosephosphate acetylhydrolase; 2-acetamido-2-deoxy-D-glucose-6-phosphate amidohydrolase

19. N-Acetylglucosamine-6-Phosphate Synthase, EC 2.3.1.4
   Acetyl Coenzyme A + D-Glucosamine-6-Phosphate => H+ + CoA + N-Acetyl-D-Glucosamine 6-Phosphate  (cytosol)
   Genes: GNPNAT1

20. Glucosamine-6-Phosphate Deaminase, EC 3.5.99.6
   H2O + D-Glucosamine-6-Phosphate => Ammonium + D-Fructose 6-Phosphate  (cytosol)
   Genes: GNPDA2 or GNPDA1
   Evidence: PMID 9714720
   Note: Previously EC 5.3.1.10

21. Glutamine-Fructose-6-Phosphate Transaminase, EC 2.6.1.16
   L-Glutamine + D-Fructose 6-Phosphate => L-Glutamate + D-Glucosamine-6-Phosphate  (cytosol)
   Genes: GFPT1 or GFPT2
   Evidence: PMID 10198162, 11842094, 1460020

22. Chitinase, Extracellular, EC 3.2.1.14
   2 H2O + Chitin => 3 N-Acetyl-D-Glucosamine  (extracellular space)
   Genes: CHIA
   Evidence: PMID 11085997

23. CMP Sialic Acid Synthase, Nuclear, EC 2.7.7.43
   N-Acetylneuraminate + Cytidine-5'-Triphosphate => Cytidine-5'-Monophosphate-N-Acetyl-Beta-Neuraminate + Diphosphate  (nucleus)
   Genes: CMAS
   Evidence: PMID 9689047

24. Hexokinase (D-Glucosamine:ATP), EC 2.7.1.1
   ATP + D-Glucosamine => H+ + ADP + D-Glucosamine-6-Phosphate  (cytosol)
   Genes: GCK or HK2 or HK1 or GCK or HKDC1 or HK1 or GCK or HK1 or HK1 or HK3 or HK1
   Note: D-Glucose, D-mannose, D-fructose, sorbitol and D-glucosamine can act as acceptors; ITP and dATP can act as donors. The liver isoenzyme has sometimes been called glucokinase.

25. UDP-N-Acetyl-D-Glucosamine 2-Epimerase, EC 5.1.3.14
   H2O + Uridine-5'-Diphosphate-N-Acetyl-Alpha-D-Glucosamine => H+ + Uridine Diphosphate + N-Acetyl-D-Mannosamine  (endoplasmic reticulum)
   Genes: GNE
   Evidence: PMID 10431835, 15748884, 3740419, 4337336, 5063602, 5417402, 9305887, 9305888

26. Hexokinase, EC 2.7.1.1
   Iinosine-5'-Triphosphate + D-Glucosamine => H+ + Inosine-5'-Diphosphate + D-Glucosamine-6-Phosphate  (cytosol)
   Genes: HK1 or HK2 or HK3
   Evidence: PMID 16906315, 7061426, 7150652, 8717435

27. Hexokinase, EC 2.7.1.1
   Deoxyadenosine Triphosphate + D-Glucosamine => H+ + D-Glucosamine-6-Phosphate + Deoxyadenosine Diphosphate  (cytosol)
   Genes: HK1 or HK2 or HK3
   Evidence: PMID 16906315, 7061426, 7150652, 8717435

28. GDP-L-Fucose:NADP+ 4-Oxidoreductase (3, 5-Epimerizing), EC 1.1.1.271
   H+ + NADH + Guanosine-5'-Diphosphate-4-Dehydro-6-Deoxy-Alpha-D-Mannose => NAD+ + Guanosine-5'-Diphosphate-L-Fucose  (cytosol)
   Genes: GFUS
   Evidence: PMID 10410995, 2428310, 9603974

29. Chitinase
   H2O + 2 Chitin => 3 Chitobiose  (extracellular space)
   Genes: CHIT1 or CHIA
   Evidence: PMID 17267599

30. Transport Reaction
   Chitobiose [extracellular space] => Chitobiose [lysosome]
   Evidence: PMID 17267599

31. Beta-N-Acetylhexosaminidase, EC 3.2.1.52
   H2O + Chitobiose => 2 N-Acetyl-D-Glucosamine  (lysosome)
   Genes: HEXB and OGA and HEXA
   Evidence: PMID 10481922, 2423070, 6219664, 758959

32. UDP-D-Glucuronate Carboxy-Lyase (UDP-D-Xylose-Forming), EC 4.1.1.35
   H+ + Uridine-5'-Diphosphate-Glucuronate => CO2 + Uridine-5'-Diphosphate-Alpha-D-Xylose  (endoplasmic reticulum)
   Genes: UXS1
   Evidence: PMID 11877387

Subsystem: Aminosugar metabolism